One subsystem of AGORA2 Escherichia coli O104 H4 str C227 11, a genome-scale metabolic model of Escherichia coli O104 H4 str C227 11, version 2.01: 14 reactions and 30 genes.

reaction | equation | compartment | EC | gene rule | PMID
ADP:alpha-D-aldose-1-phosphate adenylyltransferase | ADP + beta-L-Aldose 1-phosphate ⇌ ADP-aldose + hydrogenphosphate | cytosol | - | WP_001090348.1 | -
Amide hydrolase | Amide + Water ⇌ R total + Ammonium | cytosol | - | C22711_RS25990 or WP_001298964.1 | -
cyclic 2,3-diphosphoglycerate synthase | 2,3-bisphosphonato-D-glycerate(5-) + ATP + proton ⇌ ADP + Cyclic 2,3-bisphospho-D-glycerate + hydrogenphosphate | cytosol | - | WP_001219242.1 or C22711_RS20330 | -
D-Glyceraldehyde 3-phosphate phosphatase | L-arginine + Glyceraldehyde 3-phosphate ⇌ proton + L-N2-(2-Carboxyethyl)arginine + hydrogenphosphate | cytosol | - | C22711_RS15890 or WP_000357259.1 | -
Carboxylic Acid Dissociation | Carbon dioxide + Water ⇌ proton + Bicarbonate | cytosol | 4.2.1.1 | C22711_RS24830 or WP_000658652.1 or WP_000651599.1 or C22711_RS06835 | -
Peptidylproline Cis-Trans-Isomerase | Peptidylproline-(Omega=0) ⇌ Peptidylproline-(Omega=180) | cytosol | 5.2.1.8 | WP_000969376.1 or WP_000861334.1 | -
S-Adenosyl-L-Methionine:2- (3-Carboxy-3-Aminopropyl)-L-Histidine Methyltransferase | Peptide-2-[3-Carboxy-3-(Methylammonio)Propyl]-L-Histidine + S-Adenosyl-L-homocysteine + proton ⇌ Peptide-2-(3-Carboxy-3-Aminopropyl)-L-Histidine + S-Adenosyl-L-methionine | cytosol | 2.1.1.98 | WP_000068701.1 | -
alcohol:NAD+ oxidoreductase | 2-Hydroxymethylnaphthalene + Nicotinamide adenine dinucleotide ⇌ 2-Naphthaldehyde + proton + Nicotinamide adenine dinucleotide - reduced | cytosol | - | WP_000737352.1 or C22711_RS24765 or C22711_RS16700 or C22711_RS08335 or C22711_RS08150 or WP_001422798.1 or WP_000061766.1 or C22711_RS09570 or C22711_RS25555 or C22711_RS22710 or C22711_RS08145 | -
alcohol:NAD+ oxidoreductase | 1-Hydroxymethylnaphthalene + Nicotinamide adenine dinucleotide ⇌ 1-Naphthaldehyde + proton + Nicotinamide adenine dinucleotide - reduced | cytosol | - | C22711_RS24765 or WP_000737352.1 or WP_001422798.1 or C22711_RS08335 or C22711_RS16700 or C22711_RS08150 or C22711_RS09570 or WP_000061766.1 or C22711_RS25555 or C22711_RS22710 or C22711_RS08145 | -
NAD+:peptide-diphthamide N-(ADP-D-ribosyl)transferase | Nicotinamide adenine dinucleotide + Peptide diphthamide ⇌ proton + Nicotinamide + Peptide N-(ADP-D-ribosyl)diphthamide | cytosol | - | WP_000477808.1 or C22711_RS07580 | -
primary_alcohol:NAD+ oxidoreductase | Primary alcohol + Nicotinamide adenine dinucleotide ⇌ Aldehyde + proton + Nicotinamide adenine dinucleotide - reduced | cytosol | - | C22711_RS22710 or C22711_RS08145 or C22711_RS25555 or WP_001422798.1 or C22711_RS08335 or C22711_RS08150 or C22711_RS16700 or C22711_RS09570 or WP_000061766.1 or C22711_RS24765 or WP_000737352.1 | -
[Acetyl-CoA carboxylase] phosphate phosphohydrolase | [Acetyl-CoA carboxylase] phosphate + Water ⇌ [Acetyl-CoA carboxylase] + proton + hydrogenphosphate | cytosol | - | WP_000482901.1 or WP_000057871.1 | -
Peroxidase (Multiple Substrates) | Hydrogen peroxide + methanol → formaldehyde + 2 Water | cytosol | 1.11.1.21, 1.11.1.6, 1.11.1.7 | C22711_RS12615 | -
Secondary_alcohol:NAD+ oxidoreductase | Secondary alcohol + Nicotinamide adenine dinucleotide ⇌ proton + Ketone + Nicotinamide adenine dinucleotide - reduced | cytosol | - | C22711_RS25555 or C22711_RS08145 or C22711_RS22710 or C22711_RS24765 or WP_000737352.1 or C22711_RS09570 or WP_000061766.1 or WP_001422798.1 or C22711_RS08150 or C22711_RS08335 or C22711_RS16700 | -

Genes: WP_001090348.1, C22711_RS25990, WP_001298964.1, WP_001219242.1, C22711_RS20330, C22711_RS15890, WP_000357259.1, C22711_RS24830, WP_000658652.1, WP_000651599.1, C22711_RS06835, WP_000969376.1, WP_000861334.1, WP_000068701.1, WP_000737352.1, C22711_RS24765, C22711_RS16700, C22711_RS08335, C22711_RS08150, WP_001422798.1, WP_000061766.1, C22711_RS09570, C22711_RS25555, C22711_RS22710, C22711_RS08145, WP_000477808.1, C22711_RS07580, WP_000482901.1, WP_000057871.1, C22711_RS12615

Subsystem: Miscellaneous